Lactobacillus plantarum FMNP01 (Tjmoutinho/Lactobacillus): genome-scale metabolic model of Lactiplantibacillus plantarum
File 1590.74.xml in the GitHub repository Tjmoutinho/Lactobacillus.

The model has 1114 reactions, 1157 metabolites and 670 genes. Metabolites by compartment: cytosol 1057, extracellular 100.
The model file names no subsystems; reactions are grouped by the subsystem or pathway that their identifiers have in BiGG, VMH, KEGG or MetaCyc, so a group may be only a fragment of its pathway.

Subsystems (reactions, genes):
- Reactions with no subsystem: 285, 245
- Transport: 108, 120
- Exchange and demand reactions: 101, 0
- Purine metabolism: 46, 43
- Pyrimidine metabolism: 43, 43
- Glycolysis / Gluconeogenesis: 21, 41
- Glycine, serine and threonine metabolism: 21, 29
- Arginine and proline metabolism: 20, 17
- Fatty acid biosynthesis: 18, 5
- Cysteine and methionine metabolism: 17, 18
- Porphyrin and chlorophyll metabolism: 17, 4
- Galactose metabolism: 16, 21
- Amino sugar and nucleotide sugar metabolism: 16, 20
- Phenylalanine, tyrosine and tryptophan biosynthesis: 16, 13
- Pentose phosphate pathway: 15, 20
- Alanine, aspartate and glutamate metabolism: 14, 19
- Histidine metabolism: 14, 14
- Pentose and glucuronate interconversions: 12, 17
- Pantothenate and CoA biosynthesis: 11, 7
- One carbon pool by folate: 11, 7
- Folate biosynthesis: 10, 8
- Starch and sucrose metabolism: 10, 15
- Glycerophospholipid metabolism: 10, 12
- Terpenoid backbone biosynthesis: 9, 13
- Pyruvate metabolism: 9, 20
- Fructose and mannose metabolism: 9, 12
- Propanoate metabolism: 8, 14
- Riboflavin metabolism: 8, 6
- Thiamine metabolism: 8, 7
- Nicotinate and nicotinamide metabolism: 8, 9
- Peptidoglycan biosynthesis: 7, 5
- Lysine biosynthesis: 7, 4
- Vitamin B6 metabolism: 7, 4
- Glyoxylate and dicarboxylate metabolism: 7, 7
- Naphthalene degradation: 7, 6
- Ubiquinone and other terpenoid-quinone biosynthesis: 7, 8
- Primary bile acid biosynthesis: 6, 5
- Anthocyanin biosynthesis: 6, 1
- Glutathione metabolism: 5, 5
- Sphingolipid metabolism: 5, 4
- Streptomycin biosynthesis: 4, 5
- Atrazine degradation: 4, 3
- Geraniol degradation: 4, 2
- Steroid biosynthesis: 4, 1
- Retinol metabolism: 4, 6
- Carbon fixation in photosynthetic organisms: 4, 6
- Methane metabolism: 3, 5
- Phenylalanine metabolism: 3, 4
- beta-Alanine metabolism: 3, 3
- Phosphonate and phosphinate metabolism: 3, 3
- Taurine and hypotaurine metabolism: 3, 6
- Lysine degradation: 3, 2
- Aminobenzoate degradation: 3, 2
- Valine, leucine and isoleucine degradation: 3, 1
- superpathway of chorismate metabolism: 3, 2
- Drug metabolism - cytochrome P450: 3, 5
- Tryptophan metabolism: 3, 2
- Glycerolipid metabolism: 3, 8
- D-Glutamine and D-glutamate metabolism: 3, 3
- Limonene and pinene degradation: 2, 1
- Ascorbate and aldarate metabolism: 2, 2
- Inositol phosphate metabolism: 2, 1
- Arachidonic acid metabolism: 2, 1
- Ether lipid metabolism: 2, 1
- Polycyclic aromatic hydrocarbon degradation: 2, 1
- Chloroalkane and chloroalkene degradation: 2, 5
- Fatty Acid Degradation: 2, 5
- D-Alanine metabolism: 2, 2
- Carotenoid biosynthesis: 2, 2
- Glycosphingolipid biosynthesis - ganglio series: 2, 2
- Benzoate degradation: 2, 2
- Zeatin biosynthesis: 2, 1
- Drug metabolism - other enzymes: 2, 2
- Tyrosine metabolism: 2, 10
- Biosynthesis of siderophore group nonribosomal peptides: 1, 1
- S-adenosyl-L-methionine cycle I: 1, 1
- superpathway of purines degradation in plants: 1, 1
- homospermidine biosynthesis: 1, 1
- (aminomethyl)phosphonate degradation: 1, 1
- Tropane, piperidine and pyridine alkaloid biosynthesis: 1, 1
- pyruvate fermentation to opines: 1, 1
- L-proline biosynthesis II (from arginine): 1, 4
- poly(ribitol phosphate) wall teichoic acid biosynthesis I (B. subtilis): 1, 1
- fructan biosynthesis: 1, 2
- glycerol degradation I: 1, 5
- citrate lyase activation: 1, 1
- Clavulanic acid biosynthesis: 1, 2
- Synthesis and degradation of ketone bodies: 1, 1
- Lipoic acid metabolism: 1, 2
- succinoglycan biosynthesis: 1, 2
- Flavone and flavonol biosynthesis: 1, 2
- Butanoate metabolism: 1, 1
- rubber biosynthesis: 1, 1
- Nitrogen metabolism: 1, 1
- sophoraflavanone G biosynthesis: 1, 1
- galactitol degradation: 1, 1
- glycerol degradation V: 1, 4
- heterolactic fermentation: 1, 2
- ATP biosynthesis: 1, 4
- Citrate cycle (TCA cycle): 1, 1
- Lipopolysaccharide biosynthesis: 1, 1
- superpathway of methylglyoxal degradation: 1, 2
- aerobic respiration I (cytochrome c): 1, 1
- dibenzothiophene desulfurization: 1, 3
- lactose degradation II: 1, 1
- Cyanoamino acid metabolism: 1, 1
- ophiobolin F biosynthesis: 1, 3
- Metabolism of xenobiotics by cytochrome P450: 1, 5
- L-methionine salvage from L-homocysteine: 1, 1
- L-lysine biosynthesis V: 1, 1
- Sesquiterpenoid and triterpenoid biosynthesis: 1, 1
- Styrene degradation: 1, 1
- C5-Branched dibasic acid metabolism: 1, 1
- sedoheptulose bisphosphate bypass: 1, 3
- pentose phosphate pathway (oxidative branch) I: 1, 1
- superpathway of pentose and pentitol degradation: 1, 1
- L-isoleucine degradation I: 1, 0
- enterobacterial common antigen biosynthesis: 1, 0
- superpathway of ergosterol biosynthesis I: 1, 0
- L-leucine degradation I: 1, 0

Biomass reaction GramPositiveBiomass auto biomass: 41.2914 ATP + 0.00793966 NAD + 0.00793966 NADP + 0.00793966 CoA + 0.00793966 FAD + 0.00793966 Pyridoxal phosphate + 0.00793966 S-Adenosyl-L-methionine + 0.261005 L-Glutamate + 0.00793966 Heme + 0.00793966 Mn2+ + 0.409331 Glycine + 0.00793966 Zn2+ + 0.267561 L-Alanine + 0.0424026 GTP + 0.323695 L-Lysine + 0.148326 L-Aspartate + 0.00793966 GSH + 0.00793966 Sulfate + 0.193398 L-Arginine + 0.0261242 CTP + 0.261005 L-Glutamine + 0.216753 L-Serine + 0.00793966 TPP + 0.00793966 Cu2+ + 0.113498 L-Methionine + 0.0282247 UTP + 0.00793966 Ca2+ + 0.0544956 L-Tryptophan + 0.176189 L-Phenylalanine + 41.257 H+ + 0.11104 L-Tyrosine + 0.056954 L-Cysteine + 0.00793966 Tetrahydrofolate + 0.00793966 Cl- + 0.34746 L-Leucine + 0.014921 dATP + 0.00793966 Putrescine + 0.0819482 L-Histidine + 0.161028 L-Proline + 0.148326 L-Asparagine + 0.00793966 Co2+ + 0.307716 L-Valine + 0.186842 L-Threonine + 0.00793966 Calomide + 0.00793966 10-Formyltetrahydrofolate + 0.00793966 K+ + 0.00793966 Riboflavin + 0.011954 dGTP + 0.00793966 Mg + 0.00793966 Spermidine + 0.270429 L-Isoleucine + 0.00793966 5-Methyltetrahydrofolate + 0.011954 dCTP + 0.014921 TTP + 0.00793966 Siroheme + 0.00180606 Bactoprenyl diphosphate + 0.00793966 Fe2+ + 0.00793966 fe3 + 0.00180606 tcam + 0.00793966 ACP + 0.00793966 2-Demethylmenaquinone 8 + 0.00793966 Menaquinone 8 + 0.00858713 phosphatidylethanolamine dioctadecanoyl + 0.00858713 Phosphatidylglycerol dioctadecanoyl + 0.00793966 Ubiquinone-8 + 0.00180606 Peptidoglycan polymer (n subunits) + 0.00180606 glycerol teichoic acid (n=45), linked, unsubstituted + 0.00180606 glycerol teichoic acid (n=45), linked, D-ala substituted + 0.00180606 glycerol teichoic acid (n=45), linked, glucose substituted + 0.00858713 Diisoheptadecanoylphosphatidylethanolamine + 0.00858713 Dianteisoheptadecanoylphosphatidylethanolamine + 0.00858713 Diisoheptadecanoylphosphatidylglycerol + 0.00858713 Dianteisoheptadecanoylphosphatidylglycerol + 0.00180606 Stearoyllipoteichoic acid (n=24), linked, unsubstituted + 0.00180606 Isoheptadecanoyllipoteichoic acid (n=24), linked, unsubstituted + 0.00180606 Anteisoheptadecanoyllipoteichoic acid (n=24), linked, unsubstituted + 0.00180606 Stearoyllipoteichoic acid (n=24), linked, glucose substituted + 0.00180606 Isoheptadecanoyllipoteichoic acid (n=24), linked, glucose substituted + 0.00180606 Anteisoheptadecanoyllipoteichoic acid (n=24), linked, glucose substituted + 0.00180606 Stearoyllipoteichoic acid (n=24), linked, N-acetyl-D-glucosamine + 0.00180606 Isoheptadecanoyllipoteichoic acid (n=24), linked, N-acetyl-D-glucosamine + 0.00180606 Anteisoheptadecanoyllipoteichoic acid (n=24), linked, N-acetyl-D-glucosamine + 0.00180606 Stearoyllipoteichoic acid (n=24), linked, D-alanine substituted + 0.00180606 Isoheptadecanoyllipoteichoic acid (n=24), linked, D-alanine substituted + 0.00180606 Anteisoheptadecanoyllipoteichoic acid (n=24), linked, D-alanine substituted + 0.00858713 Stearoylcardiolipin (B. subtilis) + 0.00858713 Isoheptadecanoylcardiolipin (B. subtilis) + 0.00858713 Anteisoheptadecanoylcardiolipin (B. subtilis) + Protein biosynthesis + DNA replication + RNA transcription => 45.354 H2O + 41.257 ADP + 41.2491 Phosphate + 0.184896 PPi + 0.00793966 Dimethylbenzimidazole + 0.00793966 Cobinamide + Biomass + 0.00793966 apo-ACP + 0.00722423 Peptidoglycan polymer (n-1 subunits)